De Novo Triacylglycerol Biosynthesis TG(22:0/22:0/i-21:0) (SMP0036298, PW037200)

Organism: Homo sapiens
Category: Metabolite Pathway / Metabolic

Summary
A triglyceride (TG, triacylglycerol, TAG, or triacylglyceride) is an ester derived from glycerol and three fatty acids. Triglycerides are the main constituents of body fat in humans and other animals, as well as vegetable fat. They are also present in the blood to enable the bidirectional transference of adipose fat and blood glucose from the liver, and are a major component of human skin oils. (Wikipedia) De novo biosynthesis of triglycerides is also known as the phosphatidic acid pathway, and it is mainly associated with the liver and adipose tissue. All membrane-localized enzymes are coloured dark green in the image. First, dihydroxyacetone phosphate (or glycerone phosphate) from glycolysis is used by the cytosolic enzyme glycerol-3-phosphate dehydrogenase [NAD(+)] to synthesize sn-glycerol 3-phosphate. Second, the mitochondrial outer membrane enzyme glycerol-3-phosphate acyltransferase esterifies an acyl-group to the sn-1 position of sn-glycerol 3-phosphate to form 1-acyl-sn-glycerol 3-phosphate (lysophosphatidic acid or LPA). The next three steps are localized to the endoplasmic reticulum membrane. The enzyme 1-acyl-sn-glycerol-3-phosphate acyltransferase converts LPA into phosphatidic acid (1,2-diacyl-sn-glycerol 3-phosphate) by esterifying an acyl-group to the sn-2 position of the glycerol backbone. Next, magnesium-dependent phosphatidate phosphatase catalyzes the conversion of phosphatidic acid into diacylglycerol. Last, the enzyme diacylglycerol O-acyltransferase synthesizes triacylglycerol from diacylglycerol and a fatty acyl-CoA.

Proteins
Glycerol-3-phosphate acyltransferase 1, mitochondrial (GPAM, Q9HCL2); Glycerol-3-phosphate dehydrogenase [NAD(+)], cytoplasmic (GPD1, P21695); 1-acyl-sn-glycerol-3-phosphate acyltransferase alpha (AGPAT1, Q99943); Diacylglycerol O-acyltransferase 1 (DGAT1, O75907); Phosphatidate phosphatase LPIN1 (LPIN1, Q14693)

Metabolites
Coenzyme A; DG(22:0/22:0/0:0); Dihydroxyacetone phosphate; Docosanoyl-CoA; Glycerol 3-phosphate; Hydrogen Ion; Isoheneicosanoyl-CoA; LPA(22:0/0:0); NAD; NADH; PA(22:0/22:0); Phosphate; TG(22:0/22:0/i-21:0); Water

Reactions and transport
1. NADH + Dihydroxyacetone phosphate + Hydrogen Ion => NAD + Glycerol 3-phosphate; catalyst: Glycerol-3-phosphate dehydrogenase [NAD(+)], cytoplasmic (GPD1)
2. Docosanoyl-CoA + Glycerol 3-phosphate => Coenzyme A + LPA(22:0/0:0); catalyst: Glycerol-3-phosphate acyltransferase 1, mitochondrial (GPAM)
3. Docosanoyl-CoA + LPA(22:0/0:0) => Coenzyme A + PA(22:0/22:0); catalyst: 1-acyl-sn-glycerol-3-phosphate acyltransferase alpha (AGPAT1)
4. PA(22:0/22:0) + Water => DG(22:0/22:0/0:0) + Phosphate; catalyst: Phosphatidate phosphatase LPIN1 (LPIN1)
5. Isoheneicosanoyl-CoA + DG(22:0/22:0/0:0) => Coenzyme A + TG(22:0/22:0/i-21:0); catalyst: Diacylglycerol O-acyltransferase 1 (DGAT1)

Linked pathways
Glycolysis via Dihydroxyacetone phosphate

References
PMID 18238778, PMID 21873652, PMID 16214399, PMID 8944226, PMID 24549054, PMID 7772607, PMID 14702039, PMID 17974005